Exchange and demand reactions in Corynebacterium bouchesdurhonense SN14
Subsystem of EMBL GEMs Corynebacterium bouchesdurhonense SN14, a genome-scale metabolic model of Corynebacterium bouchesdurhonense SN14. It holds 104 reactions.

Boundary reactions, extracellular space, both ways: H2O; H+; 2-Phosphoglycolate; L-Leucine; 3-Oxoadipate; 4-Aminobenzoate; L-Alanine; Chloride; 6-Phospho-D-gluconate; 4-Aminobutanoate; Acetoacetate; Acetaldehyde; N-Acetyl-D-mannosamine; Phosphate; R Acetoin; Acetyl-cystine-bimane; Inosine; Ammonium; 2-Oxoglutarate; L-Malate; D-Alanine; L-Glutamine; L-Serine; L-Threonine; L-Arginine; Maltotriose; L-Lysine; L-Aspartate; Arsenite; Arsenate; Potassium; L-Proline; Beta-Alanine; Bimane; Benzoate; Calcium; Citrate; Magnesium; Mn2+; Co2+; Zinc; Succinate; Formate; CMP; CO2; Coenzyme A; Cu2+; Cu+; O2; L-Glutamate; Decanoate (n-C10:0); D-Lactate; Octadecenoate (n-C18:1); Ethanolamine; Fe2+; Enterochelin; Fe-enterobactin; Folate; Fumarate; D-Glucose 6-phosphate; Reduced glutathione; D-Glucuronate; D-Glutamate; Glycolate; Guanine; Hydrogen sulfide; 3-hydroxycinnamic acid; Protoheme; 4-Hydroxyphenylacetate; 3-(3-hydroxy-phenyl)propionate; Hypoxanthine; Hexanoate (n-C6:0); L-Isoleucine; KDO(2)-lipid (A); L-Lactate; D-Mannose 6-phosphate; Melibiose; L-Methionine; Nicotinamide; Nitrite; Nitrate; Nitric oxide; Undecaprenyl diphosphate galactose-rhamnose-mannose-abequose-acetyl; Octanoate (n-C8:0); Phenylacetic acid; (R)-Pantothenate; Propionate (n-C3:0); Phosphonate; L-Valine; Raffinose; Spermidine; Urea; Salmochelin-S4-Fe-III; Salmochelin-S4; Shikimate; Sulfur; Sucrose; Uracil; Vanillate; Xanthine.

Boundary reactions, cytosol, leaves the system: 4-Hydroxy-benzyl alcohol; 5'-deoxyribose; Lipoate (protein bound); Siroheme.